AGORA 1.03 Helicobacter bilis ATCC 43879: Fructose and mannose metabolism
Organism: Helicobacter bilis ATCC 43879
5 reactions and 7 genes.

1. D-Fructose 1-Phosphate D-Glyceraldehyde-3-Phosphate-Lyase (FBA2), EC 4.1.2.13
   D-Fructose 1-phosphate <=> Dihydroxyacetone phosphate + D-Glyceraldehyde  (cytosol)
   Genes: 613026.4.peg.882

2. Mannose-1-Phosphate Guanylyltransferase (GDP) (MAN1PT2), EC 2.7.7.22
   GDP + H+ + D-Mannose 1-phosphate => GDP-alpha-D-mannose(2-) + phosphate  (cytosol)
   Genes: 613026.4.peg.1148

3. GDP-D-Mannose Dehydratase (GMAND), EC 4.2.1.47
   GDP-alpha-D-mannose(2-) => GDP-4-dehydro-6-deoxy-alpha-D-mannose(2-) + H2O  (cytosol)
   Genes: 613026.4.peg.1496 or 613026.4.peg.1503

4. GDP-L-Fucose Synthase (GFUCS), EC 1.1.1.271
   GDP-4-dehydro-6-deoxy-alpha-D-mannose(2-) + H+ + NADPH => GDP-L-fucose(2-) + NADP+  (cytosol)
   Genes: 613026.4.peg.1739 or 613026.4.peg.194

5. Phosphomannomutase (PMANM), EC 5.4.2.8
   D-Mannose 1-phosphate <=> D-Mannose 6-phosphate  (cytosol)
   Genes: 613026.4.peg.1669

Genes: 613026.4.peg.882, 613026.4.peg.1739, 613026.4.peg.194, 613026.4.peg.1496, 613026.4.peg.1503, 613026.4.peg.1148, 613026.4.peg.1669